adenosylcobalamin biosynthesis from adenosylcobinamide-GDP II in an organism or community that the file does not name
Subsystem of bin1 (pavan-kumar-s/community_modelling), a genome-scale metabolic model of an organism or community that the file does not name. It holds 4 reactions and 2 genes.

1. alpha-ribazole 5-phosphate phosphatase (rxn03150_c0), EC 3.1.3.73
   H2O + alpha-Ribazole 5'-phosphate → Phosphate + alpha-Ribazole  (cytosol)
   Genes: NODE_3_434114_433509

2. Adenosylcobalamin 5'-phosphate synthase (rxn03538_c0), EC 2.7.8.26
   alpha-Ribazole + Adenosylcobinamide-GDP ⇌ H+ + GMP + Calomide  (cytosol)
   Genes: NODE_1_334459_335145

3. adenosylcobinamide-GDP ribazoletransferase (rxn46006_c0), EC 2.7.8.26
   Adenosylcobinamide-GDP + N1-(5-Phospho-alpha-D-ribosyl)-5-hydroxybenzimidazole → H+ + GMP + Coalpha-[alpha-(5-hydroxybenzimidazolyl)]-Cobeta-adenosylcobamide 5'-phosphate  (cytosol)
   Genes: NODE_1_334459_335145

4. adenosylcobalamin/?-ribazole phosphatase (rxn48494_c0), EC 3.1.3.73
   H2O + Coalpha-[alpha-(5-hydroxybenzimidazolyl)]-Cobeta-adenosylcobamide 5'-phosphate → Phosphate + Coalpha-[alpha-(5-hydroxybenzimidazolyl)]-Cobeta-adenosylcobamide  (cytosol)
   Genes: NODE_3_434114_433509